De Novo Triacylglycerol Biosynthesis TG(14:1(9Z)/18:1(9Z)/24:1(15Z)) (SMP0073261, PW074277)

Organism: Bos taurus
Category: Metabolic
Propagated by homology from PW021721

Description
A triglyceride (TG, triacylglycerol, TAG, or triacylglyceride) is an ester derived from glycerol and three fatty acids. Triglycerides are the main constituents of body fat in humans and other animals, as well as vegetable fat. They are also present in the blood to enable the bidirectional transference of adipose fat and blood glucose from the liver, and are a major component of human skin oils (Wikipedia). De novo biosynthesis of triglycerides is also known as the phosphatidic acid pathway, and it is mainly associated with the liver and adipose tissue. All membrane-localized enzymes are coloured dark green in the image. First, dihydroxyacetone phosphate (or glycerone phosphate) from glycolysis is used by the cytosolic enzyme glycerol-3-phosphate dehydrogenase [NAD(+)] to synthesize sn-glycerol 3-phosphate. Second, the mitochondrial outer membrane enzyme glycerol-3-phosphate acyltransferase esterifies an acyl-group to the sn-1 position of sn-glycerol 3-phosphate to form 1-acyl-sn-glycerol 3-phosphate (lysophosphatidic acid or LPA). The next three steps are localized to the endoplasmic reticulum membrane. The enzyme 1-acyl-sn-glycerol-3-phosphate acyltransferase converts LPA into phosphatidic acid (1,2-diacyl-sn-glycerol 3-phosphate) by esterifying an acyl-group to the sn-2 position of the glycerol backbone. Next, magnesium-dependent phosphatidate phosphatase catalyzes the conversion of phosphatidic acid into diacylglycerol. Last, the enzyme diacylglycerol O-acyltransferase synthesizes triacylglycerol from diacylglycerol and a fatty acyl-CoA.

Reactions
1. NADH + Dihydroxyacetone phosphate + Hydrogen Ion => NAD + Glycerol 3-phosphate; enzyme: Glycerol-3-phosphate dehydrogenase [NAD(+)], cytoplasmic (GPD1)
2. Myristoleoyl-CoA + Glycerol 3-phosphate => Coenzyme A + LPA(14:1(9Z)/0:0); enzyme: Dihydroxyacetone phosphate acyltransferase (GNPAT)
3. Transport: LPA(14:1(9Z)/0:0) [Mitochondrial Outer Membrane] => LPA(14:1(9Z)/0:0) [Endoplasmic Reticulum Membrane]
4. Oleoyl-CoA + LPA(14:1(9Z)/0:0) => Coenzyme A + PA(14:1(9Z)/18:1(9Z)); enzyme: 1-acyl-sn-glycerol-3-phosphate acyltransferase alpha (AGPAT1)
5. Water + PA(14:1(9Z)/18:1(9Z)) => DG(14:1(9Z)/18:1(9Z)/0:0) + Phosphate; enzyme: Lipin 1 (LPIN1)
6. Nervonoyl-CoA + DG(14:1(9Z)/18:1(9Z)/0:0) => Coenzyme A + TG(14:1(9Z)/18:1(9Z)/24:1(15Z)); enzyme: Diacylglycerol O-acyltransferase 1 (DGAT1)

Linked pathways
Glycolysis via Dihydroxyacetone phosphate

Proteins
Glycerol-3-phosphate dehydrogenase [NAD(+)], cytoplasmic (GPD1, Q5EA88); Dihydroxyacetone phosphate acyltransferase (GNPAT, A4IF87); Lipin 1 (LPIN1, E1BPE8); Diacylglycerol O-acyltransferase 1 (DGAT1, Q8MK44); 1-acyl-sn-glycerol-3-phosphate acyltransferase alpha (AGPAT1, Q95JH2)

Metabolites
Coenzyme A; DG(14:1(9Z)/18:1(9Z)/0:0); Dihydroxyacetone phosphate; Glycerol 3-phosphate; Hydrogen Ion; LPA(14:1(9Z)/0:0); Myristoleoyl-CoA; NAD; NADH; Nervonoyl-CoA; Oleoyl-CoA; PA(14:1(9Z)/18:1(9Z)); Phosphate; TG(14:1(9Z)/18:1(9Z)/24:1(15Z)); Water

References
PMID 8944226